JB_bin_5_pep (JianfengLiu1/Biohydrogen_GEMs_iMeta): Exchange and demand reactions
Organism: an organism or community that the file does not name
128 reactions.

Boundary reactions, extracellular space, leaves the system: (S)-Propane-1,2-diol; 1,4-alpha-D-glucan; 4-Aminobenzoate; Acetaldehyde; R Acetoin; Ala L asp L; Ala L glu L; Ala-L-Thr-L; D-Alanine; L-Alanine; Ala-Gln; Ala-His; Ala-Leu; D-Alanyl-D-alanine; L-alanylglycine; AMP; L-Arabinose; L-Arginine; Benzoate; Cellobiose; Cys Gly; Methanethiol; L-Citrulline; CO2; Coenzyme A; Decanoate (n-C10:0); 4,5-dihydroxy-2,3-pentanedione; Formaldehyde; Ferrypyoverdine P putida KT2440 specific; D-Glucose; Gly asn L; Gly asp L; Gly-Cys; Gly-Gln; Gly glu L; Gly-Leu; Gly-Met; Gly-Phe; Gly pro L C7H12N2O3; Gly-Tyr; Glycine betaine; Glycolate; Glycine-glycine-glutamine tripeptide; Hexanoate (n-C6:0); L-Isoleucine; Indole; Isobutyric acid; Lactose; Lysine-glutamine-glycine tripeptide; Maltose; Met L ala L C8H16N2O3S; D-Methionine; Nicotinate; NMN; Novobiocin; O2; Octadecenoate (n-C18:1); Octanoate (n-C8:0); (R)-Pantothenate; Propanoyl phosphate; L-Proline; Pyoverdine P putida specific; D-Sorbitol; Serine-glutamine-glycine tripeptide; D-tartrate; Tagatose; Thiamin; UDP-N-acetyl-3-O-(1-carboxyvinyl)-D-glucosamine; Undecaprenyl diphosphate; Undecaprenyl phosphate; Xylotriose; D-Xylose; L-Histidine; D-Galacturonate; L-Tryptophan; L-Tyrosine; GLCN; L-Inositol; D-Mannitol; Glycerol; Methanol; Succinate; Coniferol; L-Threonine; L-Leucine; L-Methionine; Formate; D-Fructose; D-Mannose; Ornithine; L-Valine; L-Aspartate; Glycine; L-Serine; Acetate; TRHL; Pyruvate; L-Cysteine; Methanamine; L-Asparagine; Oxalate; Sucrose; Galactose; L-Lysine; L-Phenylalanine; Xylan; L-Glutamate; L-Glutamine.

Boundary reactions, extracellular space, both ways: Calcium; Chloride; Co2+; Copper; Fe2+; Iron (Fe3+); H2O; Hydrogen sulfide; H+; Potassium; Magnesium; Manganese; Sodium; Ammonium; Nickel; Nitrite; Phosphate; Sulfate; Zinc.

Boundary reactions, cytosol, leaves the system: Glycolaldehyde.